Cardiolipin Biosynthesis CL(18:2(9Z,12Z)/18:4(6Z,9Z,12Z,15Z)/22:5(7Z,10Z,13Z,16Z,19Z)/22:6(4Z,7Z,10Z,13Z,16Z,19Z)) (SMP0295845)

Organism: Mus musculus
Category: Metabolite Pathway / Metabolic

Summary:
Cardiolipin (CL) is an important component of the inner mitochondrial membrane where it constitutes about 20% of the total lipid composition. It is essential for the optimal function of numerous enzymes that are involved in mitochondrial energy metabolism (Wikipedia). Cardiolipin biosynthesis occurs mainly in the mitochondria, but there also exists an alternative synthesis route for CDP-diacylglycerol that takes place in the endoplasmic reticulum. This second route may supplement this pathway. All membrane-localized enzymes are coloured dark green in the image. First, dihydroxyacetone phosphate (or glycerone phosphate) from glycolysis is used by the cytosolic enzyme glycerol-3-phosphate dehydrogenase [NAD(+)] to synthesize sn-glycerol 3-phosphate. Second, the mitochondrial outer membrane enzyme glycerol-3-phosphate acyltransferase esterifies an acyl-group to the sn-1 position of sn-glycerol 3-phosphate to form 1-acyl-sn-glycerol 3-phosphate (lysophosphatidic acid or LPA). Third, the enzyme 1-acyl-sn-glycerol-3-phosphate acyltransferase converts LPA into phosphatidic acid (PA or 1,2-diacyl-sn-glycerol 3-phosphate) by esterifying an acyl-group to the sn-2 position of the glycerol backbone. PA is then transferred to the inner mitochondrial membrane to continue cardiolipin synthesis. Fourth, magnesium-dependent phosphatidate cytidylyltransferase catalyzes the conversion of PA into CDP-diacylglycerol. Fifth, CDP-diacylglycerol--glycerol-3-phosphate 3-phosphatidyltransferase synthesizes phosphatidylglycerophosphate (PGP). Sixth, phosphatidylglycerophosphatase and protein-tyrosine phosphatase dephosphorylates PGP to form phosphatidylglycerol (PG). Last, cardiolipin synthase catalyzes the synthesis of cardiolipin by transferring a phosphatidyl group from a second CDP-diacylglycerol to PG. It requires a divalent metal cation cofactor.

Reactions among these elements:
1. Dihydroxyacetone phosphate + NADH => Glycerol 3-phosphate + NAD; catalyst: Glycerol-3-phosphate dehydrogenase [NAD(+)], cytoplasmic (Gpd1)
2. Linoleoyl-CoA + Glycerol 3-phosphate => Coenzyme A + LysoPA(18:2(9Z,12Z)/0:0); catalyst: Glycerol-3-phosphate acyltransferase (Gpam), glycerol-3-phosphate acyltransferase
3. LysoPA(18:2(9Z,12Z)/0:0) + Stearidonoyl-CoA => Coenzyme A + PA(18:2(9Z,12Z)/18:4(6Z,9Z,12Z,15Z)); catalyst: 1-Acyl-sn-glycerol-3-phosphate acyltransferase epsilon

Proteins:
Glycerol-3-phosphate dehydrogenase [NAD(+)], cytoplasmic (Gpd1, P13707); Glycerol-3-phosphate dehydrogenase [NAD(+)], cytoplasmic (Gpd1, Q5DTS5); 1-Acyl-sn-glycerol-3-phosphate acyltransferase epsilon (Agpat5, Q9D1E8); 1-acyl-sn-glycerol-3-phosphate acyltransferase epsilon (Agpat5, Q8CGN6); Phosphatidate cytidylyltransferase 2 (Cds2, Q99L43); Phosphatidate cytidylyltransferase 2 (Cds2, Q6NSU1); CDP-diacylglycerol--glycerol-3-phosphate 3-phosphatidyltransferase, mitochondrial (Pgs1, Q8BHF7); CDP-diacylglycerol--glycerol-3-phosphate 3-phosphatidyltransferase, mitochondrial (Pgs1, Q8R4R7); Phosphatidylglycerophosphatase and protein-tyrosine phosphatase 1 (Ptpmt1, Q66GT5); Phosphatidylglycerophosphatase and protein-tyrosine phosphatase 1 (Ptpmt1, Q9D622); Glycerol-3-phosphate acyltransferase; Cardiolipin synthase

Genes in the diagram:
Gpam, Crls1

Metabolites:
CDP-DG(22:5(7Z,10Z,13Z,16Z,19Z)/22:6(4Z,7Z,10Z,13Z,16Z,19Z)); Coenzyme A; Cytidine monophosphate; Cytidine triphosphate; Dihydroxyacetone phosphate; Glycerol 3-phosphate; Hydrogen Ion; Linoleoyl-CoA; LysoPA(18:2(9Z,12Z)/0:0); NAD; NADH; PA(18:2(9Z,12Z)/18:4(6Z,9Z,12Z,15Z)); PG(16:0/16:0); Phosphate; Pyrophosphate; Stearidonoyl-CoA; Water

References:
PMID 3027100, PMID 3755721, PMID 3015943, PMID 1721057, PMID 16682971, PMID 16141072